SRR9220135.asm1 (Gibbons-Lab/2021_microbiome_course_data): Nucleotides
Organism: an organism or community that the file does not name
7 reactions and 7 genes.
The model file names no subsystems; reactions are grouped by the subsystem or pathway that their identifiers have in BiGG, VMH, KEGG or MetaCyc, so a group may be only a fragment of its pathway.

1. Adenylate kinase (d form)
   DAMP + DATP <=> 2 DADP  (cytosol)
   Genes: k141_270_6

2. 3'-Phospho-5'-adenylyl sulfate 3'-phosphohydrolase, EC 3.1.3.7
   H2O + 3'-Phosphoadenylyl sulfate => Adenosine 5'-phosphosulfate + Phosphate  (cytosol)
   Genes: k141_28_18

3. Adenylate kinase
   CMP + CTP <=> 2 CDP  (cytosol)
   Genes: k141_270_6

4. Adenylate kinase
   CTP + DCMP <=> CDP + DCDP  (cytosol)
   Genes: k141_270_6

5. Nucleoside-diphosphatase (dUDP), EC 3.6.1.23
   DUDP + H2O => DUMP + H+ + Phosphate  (cytosol)
   Genes: k141_302_26

6. Nucleoside-diphosphate kinase (ATP dIDP), EC 2.7.4.6
   ATP + DIDP; 2'-deoxyinosine-5'-diphosphate(3-) <=> ADP + DITP(4-)  (cytosol)
   Genes: k141_151_65

7. Sulfate adenylyltransferase, EC 2.7.7.4
   ATP + H+ + Sulfate => Adenosine 5'-phosphosulfate + Diphosphate  (cytosol)
   Genes: k141_72_96 or (k141_72_97 and k141_72_98)

Genes: k141_270_6, k141_28_18, k141_302_26, k141_151_65, k141_72_96, k141_72_97, k141_72_98